One subsystem of FNEB7-bin-4_model_KBase_model (celawson87/reverseEcology), a genome-scale metabolic model of an organism or community that the file does not name: 5 reactions and 3 genes.
The model file names no subsystems; reactions are grouped by the subsystem or pathway that their identifiers have in BiGG, VMH, KEGG or MetaCyc, so a group may be only a fragment of its pathway.

reaction | equation | compartment | EC | gene rule | PMID
Geranylgeranyl diphosphate geranylgeranyl diphosphate geranylgeranyltransferase | 2 Geranylgeranyl diphosphate => PPi + H+ + Prephytoene diphosphate | cytosol_0 | 2.5.1.32, 2.5.1.99 | FNEB7-bin-4.genome.CDS.2980 | -
prephytoene diphosphate geranylgeranyl diphosphate geranylgeranyltransferase | Prephytoene diphosphate => PPi + H+ + 15-cis-Phytoene | cytosol_0 | 2.5.1.32 | FNEB7-bin-4.genome.CDS.2980 | -
prephytoene diphosphate geranylgeranyl diphosphate geranylgeranyltransferase | Prephytoene diphosphate => PPi + H+ + Phytoene | cytosol_0 | 2.5.1.32 | FNEB7-bin-4.genome.CDS.2980 | -
violaxanthin-neoxanthin isomerase (epoxide-opening) | Violaxanthin <=> Neoxanthin | cytosol_0 | 5.3.99.9 | FNEB7-bin-4.genome.CDS.3296 or FNEB7-bin-4.genome.CDS.3847 | -
violaxanthin neoxanthin isomerase epoxide opening | 9'-cis-Neoxanthin <=> 9-cis-Violaxanthin | cytosol_0 | 5.3.99.9 | FNEB7-bin-4.genome.CDS.3847 or FNEB7-bin-4.genome.CDS.3296 | -

Genes: FNEB7-bin-4.genome.CDS.2980, FNEB7-bin-4.genome.CDS.3296, FNEB7-bin-4.genome.CDS.3847

Subsystem: Carotenoid biosynthesis